Tryptophan metabolism in Clostridioides difficile R20291
Subsystem of 645463.57 (emmamglass/PATHGENN), a genome-scale metabolic model of Clostridioides difficile R20291. It holds 9 reactions and 10 genes.
The model file names no subsystems; reactions are grouped by the subsystem or pathway that their identifiers have in BiGG, VMH, KEGG or MetaCyc, so a group may be only a fragment of its pathway.
Identifiers like fbt:D770_25305 are KEGG genes, often of other species, which seem to stand in for this genome's matching genes.

1. Indole Acetamide Hydrolase, EC 3.5.1.4
   Indole-3-acetamide + H2O -> Indoleacetate + NH3  (cytosol)
   Genes: fbt:D770_25305 or vei:Veis_0353 or lagg:B0E33_10030

2. Indole-3-acetaldehyde:NAD+ oxidoreductase, EC 1.2.1.3
   Indoleacetaldehyde + H2O + NAD <-> NADH + 2 H+ + Indoleacetate  (cytosol)
   Genes: cdc:CD196_2070

3. 3-Indoleacetonitrile aminohydrolase, EC 3.5.5.1
   3-Indoleacetonitrile + 2 H2O <-> NH3 + Indoleacetate  (cytosol)
   Genes: cdc:CD196_2686 or lrs:PX52LOC_04805

4. Arylformamidase, EC 3.5.1.9
   N-Formylkynurenine + H2O <-> L-Kynurenine + Formate + H+  (cytosol)
   Genes: pdc:CDIF630_02175

5. Aryl-formylamine amidohydrolase, EC 3.5.1.9
   5-Hydroxy-N-formylkynurenine + H2O <-> 5-Hydroxykynurenine + Formate + H+  (cytosol)
   Genes: pdc:CDIF630_02175

6. N-Formylanthranilate amidohydrolase, EC 3.5.1.9
   Formylanthranilate + H2O <-> Anthranilate + Formate + H+  (cytosol)
   Genes: pdc:CDIF630_02175

7. Hydorogen-peroxide:hydrogen-peroxide oxidoreductase, EC 1.11.1.21, 1.11.1.6
   2 3-Hydroxyanthranilate + 4 O2 -> 2 O2- + Cinnavalininate + 2 H2O2 + 2 H+  (cytosol)
   Genes: rsa:RSal33209_0845

8. 2-Aminomuconate Aminohydrolase, EC 3.5.99.5
   o-Aminomuconate + H2O -> 4-Oxalocrotonate + NH3  (cytosol)
   Genes: sufl:FIL70_14010 or mau:Micau_4936

9. 5-Hydroxyindoleacetaldehyde:NAD+ oxidoreductase, EC 1.2.1.3
   5-Hydroxyindoleacetaldehyde + H2O + NAD <-> 5-Hydroxyindoleacetate + NADH + 2 H+  (cytosol)
   Genes: cdc:CD196_2070

Genes: fbt:D770_25305, vei:Veis_0353, lagg:B0E33_10030, pdc:CDIF630_02175, rsa:RSal33209_0845, sufl:FIL70_14010, mau:Micau_4936, cdc:CD196_2070, cdc:CD196_2686, lrs:PX52LOC_04805